C_beijerinckii_791 (DriesClose/Validation-PaRMMoSaHN): PWY-8142
Organism: an organism or community that the file does not name
5 reactions.

1. D-Glucono-1,5-lactone lactonohydrolase, EC 3.1.1.17
   H2O + Gluconolactone -> H+ + GLCN  (cytosol)
   KEGG R01519; MetaNetX MNXR107037

2. L-Arabinono-1,5-lactone lactonohydrolase, EC 3.1.1.17
   H2O + L-Arabinono-1,5-lactone -> H+ + L-Arabinonate  (cytosol)

3. L-Gulono-1,4-lactone lactonohydrolase, EC 3.1.1.17
   H2O + L-Gulonolactone <-> H+ + Gulonate  (cytosol)
   KEGG R02933; MetaNetX MNXR100250

4. epsilon-Caprolactone lactonohydrolase, EC 3.1.1.17
   H2O + 2-Oxepanone -> H+ + 6-Hydroxyhexanoate  (cytosol)
   KEGG R03751; MetaNetX MNXR108397

5. L-Dehydroascorbate lactonohydrolase, EC 3.1.1.17
   H2O + Dehydroascorbate -> 2,3-Dioxo-L-gulonate  (cytosol)
   KEGG R04785; MetaNetX MNXR97151